Cardiolipin Biosynthesis CL(i-14:0/i-12:0/a-25:0/i-20:0) (SMP0061751, PW062703)

Organism: Homo sapiens
Category: Disease

Description
Cardiolipin (CL) is an important component of the inner mitochondrial membrane where it constitutes about 20% of the total lipid composition. It is essential for the optimal function of numerous enzymes that are involved in mitochondrial energy metabolism. (Wikipedia) Cardiolipin biosynthesis occurs mainly in the mitochondria, but there also exists an alternative synthesis route for CDP-diacylglycerol that takes place in the endoplasmic reticulum. This second route may supplement this pathway. All membrane-localized enzymes are coloured dark green in the image. First, dihydroxyacetone phosphate (or glycerone phosphate) from glycolysis is used by the cytosolic enzyme glycerol-3-phosphate dehydrogenase [NAD(+)] to synthesize sn-glycerol 3-phosphate. Second, the mitochondrial outer membrane enzyme glycerol-3-phosphate acyltransferase esterifies an acyl-group to the sn-1 position of sn-glycerol 3-phosphate to form 1-acyl-sn-glycerol 3-phosphate (lysophosphatidic acid or LPA). Third, the enzyme 1-acyl-sn-glycerol-3-phosphate acyltransferase converts LPA into phosphatidic acid (PA or 1,2-diacyl-sn-glycerol 3-phosphate) by esterifying an acyl-group to the sn-2 position of the glycerol backbone. PA is then transferred to the inner mitochondrial membrane to continue cardiolipin synthesis. Fourth, magnesium-dependent phosphatidate cytidylyltransferase catalyzes the conversion of PA into CDP-diacylglycerol. Fifth, CDP-diacylglycerol--glycerol-3-phosphate 3-phosphatidyltransferase synthesizes phosphatidylglycerophosphate (PGP). Sixth, phosphatidylglycerophosphatase and protein-tyrosine phosphatase dephosphorylates PGP to form phosphatidylglycerol (PG). Last, cardiolipin synthase catalyzes the synthesis of cardiolipin by transferring a phosphatidyl group from a second CDP-diacylglycerol to PG. It requires a divalent metal cation cofactor. Newly synthesized cardiolipins undergo remodeling, a process carried out by the enzyme tafazzin. A mutated tafazzin gene disrupts this post-synthetic remodeling and causes Barth syndrome (BTHS), an X-linked human disease (PMID: 16973164). BTHS patients seem to lack acyl specificity and consequently, many potential cardiolipin species can exist (PMID: 16226238).

Proteins
Phosphatidate cytidylyltransferase 2 (CDS2, O95674); Cardiolipin synthase (CRLS1, Q9UJA2); CDP-diacylglycerol--glycerol-3-phosphate 3-phosphatidyltransferase, mitochondrial (PGS1, Q32NB8); Glycerol-3-phosphate acyltransferase 1, mitochondrial (GPAM, Q9HCL2); Glycerol-3-phosphate dehydrogenase [NAD(+)], cytoplasmic (GPD1, P21695); Phosphatidylglycerophosphatase and protein-tyrosine phosphatase 1 (PTPMT1, Q8WUK0); 1-acyl-sn-glycerol-3-phosphate acyltransferase epsilon (AGPAT5, Q9NUQ2)

Metabolites
CDP-DG(a-25:0/i-20:0); CDP-DG(i-14:0/i-12:0); CL(i-14:0/i-12:0/a-25:0/i-20:0); Coenzyme A; Cytidine monophosphate; Cytidine triphosphate; Dihydroxyacetone phosphate; Glycerol 3-phosphate; Hydrogen Ion; Isododecanoyl-CoA; Isotetradecanoyl-CoA; LPA(i-14:0/0:0); NAD; NADH; PA(i-14:0/i-12:0); PG(i-14:0/i-12:0); PGP(i-14:0/i-12:0); Phosphate; Pyrophosphate; Water

Reactions
1. NADH + Dihydroxyacetone phosphate + Hydrogen Ion => NAD + Glycerol 3-phosphate; catalysed by Glycerol-3-phosphate dehydrogenase [NAD(+)], cytoplasmic (GPD1)
2. Isotetradecanoyl-CoA + Glycerol 3-phosphate => Coenzyme A + LPA(i-14:0/0:0); catalysed by Glycerol-3-phosphate acyltransferase 1, mitochondrial (GPAM)
3. LPA(i-14:0/0:0) + Isododecanoyl-CoA => Coenzyme A + PA(i-14:0/i-12:0); catalysed by 1-acyl-sn-glycerol-3-phosphate acyltransferase epsilon (AGPAT5)
4. PA(i-14:0/i-12:0) + Cytidine triphosphate => CDP-DG(i-14:0/i-12:0) + Pyrophosphate; catalysed by Phosphatidate cytidylyltransferase 2 (CDS2); EC 2.7.7.41
5. CDP-DG(i-14:0/i-12:0) + Glycerol 3-phosphate => Cytidine monophosphate + PGP(i-14:0/i-12:0); catalysed by CDP-diacylglycerol--glycerol-3-phosphate 3-phosphatidyltransferase, mitochondrial (PGS1); EC 2.7.8.5
6. Water + PGP(i-14:0/i-12:0) => PG(i-14:0/i-12:0) + Phosphate; catalysed by Phosphatidylglycerophosphatase and protein-tyrosine phosphatase 1 (PTPMT1)
7. PG(i-14:0/i-12:0) + CDP-DG(a-25:0/i-20:0) => Cytidine monophosphate + CL(i-14:0/i-12:0/a-25:0/i-20:0); catalysed by Cardiolipin synthase (CRLS1)

Linked pathways
Glycolysis via Dihydroxyacetone phosphate

References
PMID 16678169, PMID 21173190, PMID 22409430, PMID 18238778, PMID 16460752, PMID 24549054, PMID 7772607, PMID 14702039, PMID 17974005